One subsystem of Pseudomonas_SEED_model (gregmedlock/psy_recon), a genome-scale metabolic model of an organism or community that the file does not name: 7 reactions and 13 genes.
The model file names no subsystems; reactions are grouped by the subsystem or pathway that their identifiers have in BiGG, VMH, KEGG or MetaCyc, so a group may be only a fragment of its pathway.

reaction | equation | compartment | EC | gene rule | PMID
(S)-3-Hydroxybutanoyl-CoA:NAD+ oxidoreductase | NAD + (S)-3-Hydroxybutyryl-CoA <-> NADH + H+ + Acetoacetyl-CoA | cytosol_0 | 1.1.1.211, 1.1.1.35 | (unknown gene and PSPTO_3517) or PSPTO_3517 | -
Acetyl-CoA:acetyl-CoA C-acetyltransferase | 2 Acetyl-CoA <-> CoA + Acetoacetyl-CoA | cytosol_0 | 2.3.1.9 | PSPTO_3164 or (PSPTO_0744 or PSPTO_2940 or PSPTO_3516) or PSPTO_0957 | -
Glutaryl-CoA:(acceptor) 2,3-oxidoreductase (decarboxylating) | FAD + H+ + Glutaryl-CoA <-> CO2 + Crotonyl-CoA + FADH2 | cytosol_0 | 1.3.99.7 | PSPTO_5461 | -
Butanoyl-CoA:oxygen 2-oxidoreductase | Crotonyl-CoA + FADH2 -> FAD + H+ + Butyryl-CoA | cytosol_0 | 1.3.3.6, 1.3.8.1, 1.3.99.- | PSPTO_2739 | -
(S)-3-Hydroxybutanoyl-CoA hydro-lyase | (S)-3-Hydroxybutyryl-CoA <-> H2O + Crotonyl-CoA | cytosol_0 | 4.2.1.-, 4.2.1.17, 4.2.1.55 | PSPTO_3517 | -
primary_alcohol:NAD+ oxidoreductase | NAD + 1-Alcohol <-> NADH + H+ + RCHO | cytosol_0 | 1.1.1.1, 1.1.1.71 | PSPTO_1337 or PSPTO_2957 or PSPTO_4285 or PSPTO_2182 or PSPTO_2697 | -
(S)-3-Hydroxybutanoyl-CoA 3-epimerase | (S)-3-Hydroxybutyryl-CoA <-> (R)-3-Hydroxybutanoyl-CoA | cytosol_0 | 5.1.2.3 | PSPTO_3517 or PSPTO_3517 | -

Subsystem: Fatty Acid Degradation